AGORA2 Salmonella enterica subsp enterica serovar Gallinarum str 9184: Terpenoid backbone biosynthesis
Organism: Salmonella enterica subsp enterica serovar Gallinarum str 9184
19 reactions and 18 genes.

1. 1-deoxy-D-xylulose 5-phosphate synthase, EC 4.1.3.37
   Glyceraldehyde 3-phosphate + H+ + Pyruvate => CO2 + 1-deoxy-D-xylulose 5-phosphate  (cytosol)
   Genes: 685040.3.2715.peg

2. 1-deoxy-D-xylulose reductoisomerase, reversible, EC 1.1.1.267
   1-deoxy-D-xylulose 5-phosphate + H+ + NADPH <=> 2-C-methyl-D-erythritol 4-phosphate + NADP+  (cytosol)
   Genes: SEEG9184_RS19770 or WP_000811895.1

3. 2-C-methyl-D-erythritol 4-phosphate cytidylyltransferase, EC 2.7.7.60
   2-C-methyl-D-erythritol 4-phosphate + CTP + H+ => 4-(cytidine 5-diphospho)-2-C-methyl-D-erythritol + Diphosphate  (cytosol)
   Genes: WP_000741653.1 or SEEG9184_RS06235

4. 4-(cytidine 5-diphospho)-2-C-methyl-D-erythritol kinase, EC 2.7.1.148
   4-(cytidine 5-diphospho)-2-C-methyl-D-erythritol + ATP => 2-phospho-4-(cytidine 5-diphospho)-2-C-methyl-D-erythritol + ADP + H+  (cytosol)
   Genes: SEEG9184_RS14065

5. 2-C-methyl-D-erythritol 2,4-cyclodiphosphate synthase, EC 4.6.1.12
   2-phospho-4-(cytidine 5-diphospho)-2-C-methyl-D-erythritol => 2-C-methyl-D-erythritol 2,4-cyclodiphosphate + CMP  (cytosol)
   Genes: WP_001219253.1 or SEEG9184_RS06240

6. 2C-methyl-D-erythritol 2,4 cyclodiphosphate dehydratase, EC 1.17.7.1
   2-C-methyl-D-erythritol 2,4-cyclodiphosphate + NADH => 1-hydroxy-2-methyl-2-(E)-butenyl 4-diphosphate + H2O + NAD+  (cytosol)
   Genes: SEEG9184_RS07715

7. 1-hydroxy-2-methyl-2-(E)-butenyl 4-diphosphate reductase (dmpp), EC 1.17.1.2
   1-hydroxy-2-methyl-2-(E)-butenyl 4-diphosphate + H+ + NADH => Dimethylallyl diphosphate + H2O + NAD+  (cytosol)
   Genes: SEEG9184_RS20685 or WP_001166428.1

8. Dimethylallyl-diphosphate:aspulvinone-E dimethylallyltransferase
   Aspulvinone E + 2 Dimethylallyl diphosphate <=> Aspulvinone H + 2 Diphosphate  (cytosol)
   Genes: SEEG9184_RS22765

9. 4-hydroxy-3-methylbut-2-enyl diphosphate reductase (NADP), reversible, EC 1.17.1.2
   1-hydroxy-2-methyl-2-(E)-butenyl 4-diphosphate + H+ + NADPH <=> Dimethylallyl diphosphate + H2O + NADP+  (cytosol)
   Genes: WP_001166428.1 or SEEG9184_RS20685

10. dimethylallyl-diphosphate:leachianone-G 2-dimethylallyltransferase
   Dimethylallyl diphosphate + Leachianone G <=> Diphosphate + Sophoraflavanone G  (cytosol)
   Genes: SEEG9184_RS22130

11. dimethylallyl-diphosphate:naringenin 8-dimethylallyltransferase
   Dimethylallyl diphosphate + Naringenin <=> Flavaprenin + Diphosphate  (cytosol)
   Genes: SEEG9184_RS03045 or WP_000139637.1

12. 1-hydroxy-2-methyl-2-(E)-butenyl 4-diphosphate reductase (ipdp), EC 1.17.1.2
   1-hydroxy-2-methyl-2-(E)-butenyl 4-diphosphate + H+ + NADH => H2O + Isopentenyl diphosphate + NAD+  (cytosol)
   Genes: WP_001166428.1 or SEEG9184_RS20685

13. geranylgeranyltranstransferase, EC 2.5.1.81
   2-trans,6-trans,10-trans-geranylgeranyl diphosphate(3-) + Isopentenyl diphosphate => all-trans-Pentaprenyl diphosphate + Diphosphate  (cytosol)
   Genes: WP_001047354.1 or SEEG9184_RS04270

14. trans-pentaprenyltranstransferase, EC 2.5.1.90
   Isopentenyl diphosphate + all-trans-Pentaprenyl diphosphate => all-trans-Hexaprenyl diphosphate + Diphosphate  (cytosol)
   Genes: WP_001047354.1 or SEEG9184_RS04270

15. trans-hexaprenyltranstransferase, EC 2.5.1.30
   all-trans-Hexaprenyl diphosphate + Isopentenyl diphosphate => all-trans-Heptaprenyl diphosphate + Diphosphate  (cytosol)
   Genes: SEEG9184_RS04270 or WP_001047354.1

16. all-trans-Heptaprenyltransferase, EC 2.5.1.90
   all-trans-Heptaprenyl diphosphate + Isopentenyl diphosphate => all-trans-Octaprenyl diphosphate + Diphosphate  (cytosol)
   Genes: WP_001047354.1 or SEEG9184_RS04270

17. isopentenyl-diphosphateNAD(P)+ oxidoreductase, EC 1.17.1.2
   1-hydroxy-2-methyl-2-(E)-butenyl 4-diphosphate + H+ + NADPH => H2O + Isopentenyl diphosphate + NADP+  (cytosol)
   Genes: SEEG9184_RS20685 or WP_001166428.1

18. S-prenyl-L-cysteine:oxygen oxidoreductase
   H2O + O2 + Prenyl-L-cysteine => L-cysteine + Hydrogen peroxide + Prenal  (cytosol)
   Genes: WP_000051467.1

19. solanesyl-diphosphate:4-hydroxybenzoate nonaprenyltransferase
   4-hydroxybenzoate + all-trans-Nonaprenyl diphosphate; solanesyl diphosphate <=> Nonaprenyl-4-hydroxybenzoate + Diphosphate  (cytosol)
   Genes: SEEG9184_RS22765

Genes: SEEG9184_RS14065, SEEG9184_RS22765, SEEG9184_RS20685, WP_001166428.1, SEEG9184_RS19770, WP_000811895.1, 685040.3.2715.peg, WP_001047354.1, SEEG9184_RS04270, SEEG9184_RS22130, SEEG9184_RS07715, WP_001219253.1, SEEG9184_RS06240, WP_000741653.1, SEEG9184_RS06235, SEEG9184_RS03045, WP_000139637.1, WP_000051467.1